iCW773-gai (maozhitao/AutoEnzModel): genome-scale metabolic model of Corynebacterium glutamicum ATCC 13032
File iCW773-gai.xml in the GitHub repository maozhitao/AutoEnzModel.

The model has 1207 reactions, 949 metabolites and 773 genes. Metabolites by compartment: cytoplasm 737, extracellular 212.

Subsystems (reactions, genes):
- Transport: 252, 97
- Exchange: 160, 2
- Cofactor and Prosthetic Group Biosynthesis: 113, 116
- Cell Envelope Biosynthesis: 112, 41
- Nucleotide Salvage Pathway: 87, 36
- Alternate Carbon Metabolism: 73, 73
- Glycerophospholipid Metabolism: 41, 15
- Oxidative Phosphorylation: 40, 32
- Inorganic Ion Transport and Metabolism: 36, 54
- Arginine and Proline Metabolism: 25, 33
- Purine and Pyrimidine Biosynthesis: 23, 23
- tRNA Charging: 21, 83
- Tyrosine, Tryptophan, and Phenylalanine Metabolism: 21, 21
- Glycolysis/Gluconeogenesis: 18, 25
- Membrane Lipid Metabolism: 17, 11
- Valine, Leucine, and Isoleucine Metabolism: 15, 11
- Citric Acid Cycle: 14, 14
- Threonine and Lysine Metabolism: 13, 15
- Unassigned Reaction: 13, 0
- Cysteine Metabolism: 10, 13
- Histidine Metabolism: 10, 12
- Alanine and Aspartate Metabolism: 9, 7
- Anaplerotic Reactions: 8, 7
- Pyruvate Metabolism: 8, 10
- Methionine Metabolism: 8, 12
- Murein Biosynthesis: 8, 6
- Pentose Phosphate Pathway: 8, 7
- Folate Metabolism: 8, 5
- Glycine and Serine Metabolism: 7, 7
- Inositol phosphate metabolism: 6, 9
- Nitrogen Metabolism: 5, 6
- Glutamate Metabolism: 3, 2
- Biotin metabolism: 3, 0
- Glutamate metabolism: 2, 4
- Fatty acid biosynthesis: 2, 0
- Lipopolysaccharide Biosynthesis / Recycling: 2, 5
- Methylglyoxal Metabolism: 2, 2
- Murein Recycling: 1, 1
- Glyoxylate Metabolism: 1, 1
- tRNA charging: 1, 2
- Biomass: 1, 0

Biomass reaction cgl biomass objective function (ATCC13032): 47.7 ATP + 47.7 H2O + 0.098705 arabino + 0.01039 DNA + 0.05195 RNA c + 0.098705 peptid + 0.10598 mycoli + 0.029092 phosph + 0.54028 protein + 0.002679 soluble-pool + 0.062224 ions => 47.7 H+ + 47.7 ADP + 47.7 Phosphate + Biomass: total